One subsystem of Gramella_0 (cgj-tang/MAMBO_MCMC_run), a genome-scale metabolic model of Christiangramia forsetii KT0803: 7 reactions and 4 genes.
The model file names no subsystems; reactions are grouped by the subsystem or pathway that their identifiers have in BiGG, VMH, KEGG or MetaCyc, so a group may be only a fragment of its pathway.

1. rxn04723, EC 1.2.1.-
   H2O + NAD + 3-Methylsalicylaldehyde <=> NADH + 2 H+ + 3-Methylsalicylate  (cytosol_0)
   Genes: fig|411154.11.peg.3230

2. 2 naphthylmethanol NAD oxidoreductase, EC 1.1.1.1
   NAD + (2-Naphthyl)methanol <=> NADH + H+ + 2-Naphthaldehyde  (cytosol_0)
   Genes: (fig|411154.11.peg.2010) or (fig|411154.11.peg.1652) or (fig|411154.11.peg.735)

3. rxn04737, EC 1.2.1.-
   H2O + NAD + 2-Naphthaldehyde <=> NADH + 2 H+ + 2-Naphthoic acid  (cytosol_0)
   Genes: fig|411154.11.peg.3230

4. salicylaldehyde:NAD+ oxidoreductase, EC 1.2.1.-, 1.2.1.65
   H2O + NAD + Salicylaldehyde <=> NADH + 2 H+ + SALC  (cytosol_0)
   Genes: fig|411154.11.peg.3230

5. 1 hydroxymethylnaphthalene NAD oxidoreductase, EC 1.1.1.1
   NAD + 1-Naphthalenemethanol <=> NADH + H+ + 1-Naphthaldehyde  (cytosol_0)
   Genes: (fig|411154.11.peg.1652) or (fig|411154.11.peg.2010) or (fig|411154.11.peg.735)

6. rxn04727, EC 1.2.1.-
   H2O + NAD + 1-Naphthaldehyde <=> NADH + 2 H+ + 1-Naphthoic acid  (cytosol_0)
   Genes: fig|411154.11.peg.3230

7. rxn04744, EC 1.2.1.-
   H2O + NAD + 4-Hydroxymethylsalicylaldehyde <=> NADH + 2 H+ + 4-Hydroxymethylsalicylate  (cytosol_0)
   Genes: fig|411154.11.peg.3230

Genes: fig|411154.11.peg.3230, fig|411154.11.peg.2010, fig|411154.11.peg.1652, fig|411154.11.peg.735

Subsystem: Naphthalene degradation